Model Exported from COBRA Toolbox (emilpaulitz/PCM): MetaCyc:jasmonic acid biosynthesis
Organism: an organism or community that the file does not name
3 reactions and 7 genes.

- O2, oxygen [chloroplast] + [FA0101] FA 18:3(9Z,12Z,15Z) [chloroplastMembrane] => [FA0200] FA 18:3;O2 [(9Z,11E,15Z)-(13S)-Hydroperoxyoctadeca-9,11,15-trienoate] [chloroplastMembrane]. 13-lipoperoxidase (EC 1.13.11.12), encoded by ATws_4_1G60580 or ATws_4_1G65320 or ATws_4_3G41050. Rhea 34495, 34496; KEGG R07869; MetaNetX MNXR111452.
- [FA0200] FA 18:3;O2 [(9Z,11E,15Z)-(13S)-Hydroperoxyoctadeca-9,11,15-trienoate] [chloroplastMembrane] => H2O, water [chloroplast] + [FA0200] FA 18:4;O [(9Z)-(13S)-12,13-Epoxyoctadeca-9,11,15-trienoate] [chloroplastMembrane]. Allene oxide synthase (EC 4.2.1.92), encoded by ATws_4_5G41530. Rhea 24072, 24073; KEGG R07863; MetaNetX MNXR139566.
- [FA0200] FA 18:4;O [(9Z)-(13S)-12,13-Epoxyoctadeca-9,11,15-trienoate] => [FA0201] FA 18:4;O [(15Z)-12-Oxophyto-10,15-dienoate] in the chloroplastMembrane. Allene oxide cyclase (EC 5.3.99.6), encoded by ATws_4_3G34550 or ATws_4_3G34560 or ATws_4_3G34570. KEGG R03402; MetaNetX MNXR139192.

Genes: ATws_4_5G41530, ATws_4_3G34550, ATws_4_3G34560, ATws_4_3G34570, ATws_4_1G60580, ATws_4_1G65320, ATws_4_3G41050